Cardiolipin Biosynthesis CL(a-13:0/17:0/a-21:0/25:0) (SMP0664840)

Organism: Rattus norvegicus
Category: Metabolite Pathway / Metabolic
Propagated by homology from SMP0224329

Summary:
Cardiolipin (CL) is an important component of the inner mitochondrial membrane where it constitutes about 20% of the total lipid composition. It is essential for the optimal function of numerous enzymes that are involved in mitochondrial energy metabolism (Wikipedia). Cardiolipin biosynthesis occurs mainly in the mitochondria, but there also exists an alternative synthesis route for CDP-diacylglycerol that takes place in the endoplasmic reticulum. This second route may supplement this pathway. All membrane-localized enzymes are coloured dark green in the image. First, dihydroxyacetone phosphate (or glycerone phosphate) from glycolysis is used by the cytosolic enzyme glycerol-3-phosphate dehydrogenase [NAD(+)] to synthesize sn-glycerol 3-phosphate. Second, the mitochondrial outer membrane enzyme glycerol-3-phosphate acyltransferase esterifies an acyl-group to the sn-1 position of sn-glycerol 3-phosphate to form 1-acyl-sn-glycerol 3-phosphate (lysophosphatidic acid or LPA). Third, the enzyme 1-acyl-sn-glycerol-3-phosphate acyltransferase converts LPA into phosphatidic acid (PA or 1,2-diacyl-sn-glycerol 3-phosphate) by esterifying an acyl-group to the sn-2 position of the glycerol backbone. PA is then transferred to the inner mitochondrial membrane to continue cardiolipin synthesis. Fourth, magnesium-dependent phosphatidate cytidylyltransferase catalyzes the conversion of PA into CDP-diacylglycerol. Fifth, CDP-diacylglycerol--glycerol-3-phosphate 3-phosphatidyltransferase synthesizes phosphatidylglycerophosphate (PGP). Sixth, phosphatidylglycerophosphatase and protein-tyrosine phosphatase dephosphorylates PGP to form phosphatidylglycerol (PG). Last, cardiolipin synthase catalyzes the synthesis of cardiolipin by transferring a phosphatidyl group from a second CDP-diacylglycerol to PG. It requires a divalent metal cation cofactor.

References:
PMID 15057822, PMID 22673903, PMID 15489334, PMID 15632090